KBase model GCF_000009125.1: Cysteine and methionine metabolism
Organism: Ralstonia pseudosolanacearum GMI1000
17 reactions and 19 genes.
The model file names no subsystems; reactions are grouped by the subsystem or pathway that their identifiers have in BiGG, VMH, KEGG or MetaCyc, so a group may be only a fragment of its pathway.

1. acetyl-CoA:L-serine O-acetyltransferase (rxn00423_c0), EC 2.3.1.30
   Acetyl-CoA + L-Serine => CoA + O-Acetyl-L-serine  (cytosol)
   Genes: RS_RS24065 and RS_RS05790

2. O3-acetyl-L-serine:hydrogen-sulfide 2-amino-2-carboxyethyltransferase (rxn00649_c0), EC 2.5.1.47, 2.5.1.65
   H2S + O-Acetyl-L-serine => Acetate + L-Cysteine  (cytosol)
   Genes: RS_RS19170 or (RS_RS18485 and RS_RS04560)

3. L-Cysteine hydrogen-sulfide-lyase (deaminating; pyruvate-forming) (rxn00566_c0), EC 4.1.99.1, 4.4.1.1, 4.4.1.28
   H2O + L-Cysteine => NH3 + Pyruvate + H+ + H2S  (cytosol)
   Genes: RS_RS08260

4. O4-succinyl-L-homoserine:hydrogen sulfide S-(3-amino-3-carboxypropyl)transferase (rxn05957_c0), EC 2.5.1.-, 2.5.1.48
   H2S + O-Succinyl-L-homoserine => Succinate + Homocysteine  (cytosol)
   Genes: RS_RS07865

5. 5-Methyltetrahydropteroyltri-L-glutamate:L-homocysteine S-methyltransferase (rxn03052_c0), EC 2.1.1.14
   Homocysteine + 5-Methyltetrahydropteroyltri-L-glutamate <=> L-Methionine + Tetrahydropteroyltri-L-glutamate  (cytosol)
   Genes: RS_RS20360

6. ATP:L-methionine S-adenosyltransferase (rxn00126_c0), EC 2.5.1.6
   H2O + ATP + L-Methionine => Phosphate + PPi + S-Adenosyl-L-methionine + H+  (cytosol)
   Genes: RS_RS00660

7. S-adenosyl-L-methionine carboxy-lyase [(5-deoxy-5-adenosyl)(3-aminopropyl)methylsulfonium-forming] (rxn00127_c0), EC 4.1.1.50
   S-Adenosyl-L-methionine + H+ => CO2 + S-Adenosylmethioninamine  (cytosol)
   Genes: RS_RS23390

8. S-Adenosylmethioninamine:putrescine 3-aminopropyltransferase (rxn01406_c0), EC 2.5.1.16
   Putrescine + S-Adenosylmethioninamine => H+ + 5-Methylthioadenosine + Spermidine  (cytosol)
   Genes: RS_RS23450 and RS_RS23580

9. Methylthioadenosine methylthioribohydrolase (rxn01021_c0), EC 3.2.2.16, 3.2.2.9
   H2O + 5-Methylthioadenosine <=> Adenine + 5-Methylthio-D-ribose  (cytosol)
   Genes: RS_RS16905

10. S-Adenosyl-L-homocysteine homocysteinylribohydrolase (rxn00143_c0), EC 3.2.2.9
   H2O + S-Adenosyl-homocysteine <=> Adenine + S-Ribosylhomocysteine  (cytosol)
   Genes: RS_RS16905

11. L-methionine:oxidized-thioredoxin S-oxidoreductase (rxn06077_c0), EC 1.8.4.13, 1.8.4.14
   H2O + L-Methionine + trdox <=> L-Methionine S-oxide + trdrd  (cytosol)
   Genes: RS_RS03850

12. O-acetyl-L-homoserine acetate-lyase (L-homocysteine forming) (rxn06078_c0)
   H2S2O3 + O-Acetyl-L-homoserine + trdrd => Acetate + H+ + Sulfite + Homocysteine + trdox  (cytosol)
   Genes: RS_RS24735 and RS_RS07865

13. 5-Methyltetrahydrofolate:L-homocysteine S-methyltransferase (rxn00693_c0), EC 2.1.1.13
   Homocysteine + 5-Methyltetrahydrofolate <=> L-Methionine + Tetrahydrofolate  (cytosol)
   Genes: RS_RS01450

14. 2-keto-4-methylthiobutyrate transamination (rxn05108_c0), EC 2.6.1.5, 2.6.1.57
   L-Glutamate + 4-methylthio 2-oxobutyrate <=> 2-Oxoglutarate + L-Methionine  (cytosol)
   Genes: RS_RS10105

15. S-Adenosyl-L-homocysteine hydrolase (rxn00141_c0), EC 3.3.1.1
   H2O + S-Adenosyl-homocysteine <=> Homocysteine + Adenosine  (cytosol)
   Genes: RS_RS00470

16. O-acetyl-L-homoserine:hydrogen sulfide S-(3-amino-3-carboxypropyl)transferase (rxn00952_c0), EC 2.5.1.49, 4.2.99.10
   H2S + O-Acetyl-L-homoserine => Acetate + Homocysteine  (cytosol)
   Genes: RS_RS24735 and RS_RS07865

17. Acetyl-CoA:L-homoserine O-acetyltransferase (rxn01303_c0), EC 2.3.1.31
   Acetyl-CoA + L-Homoserine => CoA + O-Acetyl-L-homoserine  (cytosol)
   Genes: RS_RS00135

Genes: RS_RS24065, RS_RS05790, RS_RS16905, RS_RS19170, RS_RS18485, RS_RS04560, RS_RS07865, RS_RS24735, RS_RS20360, RS_RS08260, RS_RS00660, RS_RS03850, RS_RS00135, RS_RS10105, RS_RS01450, RS_RS23450, RS_RS23580, RS_RS00470, RS_RS23390